1_base (AuReMe/MeneVal): UDP-N-acetylmuramoyl-pentapeptide biosynthesis III (meso-diaminopimelate containing)
Organism: an organism or community that the file does not name
6 reactions and 7 genes.

- 2 D-alanine + ATP → H+ + D-alanyl-D-alanine + phosphate + ADP in the cytosol. D-alanine--D-alanine ligase B, encoded by (c0110) or (c0487).
- UDP-N-acetyl-α-D-muramoyl-L-alanyl-γ-D-glutamyl-meso-2,6-diaminopimelate + ATP + D-alanyl-D-alanine → H+ + UDP-N-acetyl-α-D-muramoyl-L-alanyl-γ-D-glutamyl-meso-2,6-diaminopimeloyl-D-alanyl-D-alanine + phosphate + ADP in the cytosol. UDP-N-acetylmuramoyl-L-alanyl-D-glutamyl-meso-2,6-diaminopimelate ligase, encoded by c0104.
- UDP-N-acetyl-α-D-muramoyl-L-alanyl-D-glutamate + ATP + meso-diaminopimelate → UDP-N-acetyl-α-D-muramoyl-L-alanyl-γ-D-glutamyl-meso-2,6-diaminopimelate + phosphate + ADP + H+ in the cytosol. UDP-N-acetylmuramoylalanyl-D-glutamate--2, 6-diaminopimelate ligase, encoded by c0103.
- UDP-N-acetyl-α-D-glucosamine + phosphoenolpyruvate → UDP-N-acetyl-α-D-glucosamine-enolpyruvate + phosphate in the cytosol. UDP-N-acetylglucosamine 1-carboxyvinyltransferase, encoded by c3947.
- H+ + NADPH + UDP-N-acetyl-α-D-glucosamine-enolpyruvate → NADP+ + UDP-N-acetyl-α-D-muramate in the cytosol. UDP-N-acetylenolpyruvoylglucosamine reductase, encoded by c4931.
- L-alanine + ATP + UDP-N-acetyl-α-D-muramate → UDP-N-acetyl-α-D-muramoyl-L-alanine + phosphate + ADP + H+ in the cytosol. UDP-N-acetylmuramate--alanine ligase, encoded by c0109.